Cardiolipin Biosynthesis CL(10:0/13:0/15:0/21:0) (SMP0177023, PW178715)

Organism: Homo sapiens
Category: Metabolic

Description
Cardiolipin (CL) is an important component of the inner mitochondrial membrane where it constitutes about 20% of the total lipid composition. It is essential for the optimal function of numerous enzymes that are involved in mitochondrial energy metabolism (Wikipedia). Cardiolipin biosynthesis occurs mainly in the mitochondria, but there also exists an alternative synthesis route for CDP-diacylglycerol that takes place in the endoplasmic reticulum. This second route may supplement this pathway. All membrane-localized enzymes are coloured dark green in the image. First, dihydroxyacetone phosphate (or glycerone phosphate) from glycolysis is used by the cytosolic enzyme glycerol-3-phosphate dehydrogenase [NAD(+)] to synthesize sn-glycerol 3-phosphate. Second, the mitochondrial outer membrane enzyme glycerol-3-phosphate acyltransferase esterifies an acyl-group to the sn-1 position of sn-glycerol 3-phosphate to form 1-acyl-sn-glycerol 3-phosphate (lysophosphatidic acid or LPA). Third, the enzyme 1-acyl-sn-glycerol-3-phosphate acyltransferase converts LPA into phosphatidic acid (PA or 1,2-diacyl-sn-glycerol 3-phosphate) by esterifying an acyl-group to the sn-2 position of the glycerol backbone. PA is then transferred to the inner mitochondrial membrane to continue cardiolipin synthesis. Fourth, magnesium-dependent phosphatidate cytidylyltransferase catalyzes the conversion of PA into CDP-diacylglycerol. Fifth, CDP-diacylglycerol--glycerol-3-phosphate 3-phosphatidyltransferase synthesizes phosphatidylglycerophosphate (PGP). Sixth, phosphatidylglycerophosphatase and protein-tyrosine phosphatase dephosphorylates PGP to form phosphatidylglycerol (PG). Last, cardiolipin synthase catalyzes the synthesis of cardiolipin by transferring a phosphatidyl group from a second CDP-diacylglycerol to PG. It requires a divalent metal cation cofactor.

Proteins
Glycerol-3-phosphate dehydrogenase [NAD(+)], cytoplasmic (GPD1, P21695); 1-Acyl-sn-glycerol-3-phosphate acyltransferase epsilon (AGPAT5, Q9NUQ2); Phosphatidate cytidylyltransferase 2 (CDS2, O95674); CDP-diacylglycerol--glycerol-3-phosphate 3-phosphatidyltransferase, mitochondrial (PGS1, Q32NB8); Phosphatidylglycerophosphatase and protein-tyrosine phosphatase 1 (PTPMT1, Q8WUK0); Cardiolipin synthase (CRLS1, Q9UJA2); Glycerol-3-phosphate acyltransferase

Genes in the diagram
GPAM

Metabolites
Coenzyme A; Cytidine monophosphate; Cytidine triphosphate; Decanoyl-CoA; Dihydroxyacetone phosphate; Glycerol 3-phosphate; Hydrogen Ion; LysoPA(10:0/0:0); NAD; NADH; PA(10:0/13:0); PG(16:0/16:0); Phosphate; Pyrophosphate; Tridecanoyl-CoA; Water

Reactions among these elements
1. Dihydroxyacetone phosphate + NADH => Glycerol 3-phosphate + NAD; enzyme: Glycerol-3-phosphate dehydrogenase [NAD(+)], cytoplasmic (GPD1)
2. Decanoyl-CoA + Glycerol 3-phosphate => Coenzyme A + LysoPA(10:0/0:0); enzyme: Glycerol-3-phosphate acyltransferase (GPAM), glycerol-3-phosphate acyltransferase
3. LysoPA(10:0/0:0) + Tridecanoyl-CoA => Coenzyme A + PA(10:0/13:0); enzyme: 1-Acyl-sn-glycerol-3-phosphate acyltransferase epsilon

References
PMID 16678169, PMID 21173190, PMID 22409430, PMID 16460752, PMID 24549054, PMID 7772607, PMID 14702039, PMID 17974005